A KEGG organism pathway
Organism: Rossellomorea sedimentorum (Prokaryotes > Bacteria > Bacilli > Rossellomorea)
Projected from a reference pathway through KEGG orthologs, so not all of it need apply to this organism.
Only part of this genome's gene assignments is listed here.

## Reactions
  Catechol => 2-Hydroxymuconate semialdehyde. Catechol + Oxygen <=> 2-Hydroxymuconate semialdehyde (R00816, EC 1.13.11.2). Catalysed by catechol 2,3-dioxygenase: V1502_02800.
  4-Methylcatechol => 2-Hydroxy-5-methyl-cis,cis-muconic semialdehyde. 4-Methylcatechol + Oxygen <=> 2-Hydroxy-5-methyl-cis,cis-muconic semialdehyde (R05295, EC 1.13.11.2). Catalysed by catechol 2,3-dioxygenase: V1502_02800.
  2,3-Dihydroxytoluene => 2-Hydroxy-6-keto-2,4-heptadienoate. 2,3-Dihydroxytoluene + Oxygen <=> 2-Hydroxy-6-keto-2,4-heptadienoate (R04089, EC 1.13.11.2). Catalysed by catechol 2,3-dioxygenase: V1502_02800.
  3-Vinylcatechol => 2-Hydroxy-6-oxoocta-2,4,7-trienoate. 3-Vinylcatechol + Oxygen <=> 2-Hydroxy-6-oxoocta-2,4,7-trienoate (R05404, EC 1.13.11.2). Catalysed by catechol 2,3-dioxygenase: V1502_02800.

This pathway is Degradation of aromatic compounds - Rossellomorea sedimentorum.
KEGG pathway rsj01220
Class: Pathway map
